Organism: Bos taurus
Category: Metabolic

Summary:
A triglyceride (TG, triacylglycerol, TAG, or triacylglyceride) is an ester derived from glycerol and three fatty acids. Triglycerides are the main constituents of body fat in humans and other animals, as well as vegetable fat. They are also present in the blood to enable the bidirectional transference of adipose fat and blood glucose from the liver, and are a major component of human skin oils (Wikipedia). De novo biosynthesis of triglycerides is also known as the phosphatidic acid pathway, and it is mainly associated with the liver and adipose tissue. All membrane-localized enzymes are coloured dark green in the image. First, dihydroxyacetone phosphate (or glycerone phosphate) from glycolysis is used by the cytosolic enzyme glycerol-3-phosphate dehydrogenase [NAD(+)] to synthesize sn-glycerol 3-phosphate. Second, the mitochondrial outer membrane enzyme glycerol-3-phosphate acyltransferase esterifies an acyl-group to the sn-1 position of sn-glycerol 3-phosphate to form 1-acyl-sn-glycerol 3-phosphate (lysophosphatidic acid or LPA). The next three steps are localized to the endoplasmic reticulum membrane. The enzyme 1-acyl-sn-glycerol-3-phosphate acyltransferase converts LPA into phosphatidic acid (1,2-diacyl-sn-glycerol 3-phosphate) by esterifying an acyl-group to the sn-2 position of the glycerol backbone. Next, magnesium-dependent phosphatidate phosphatase catalyzes the conversion of phosphatidic acid into diacylglycerol. Last, the enzyme diacylglycerol O-acyltransferase synthesizes triacylglycerol from diacylglycerol and a fatty acyl-CoA.

Steps:
1. NADH + Dihydroxyacetone phosphate + Hydrogen Ion => NAD + Glycerol 3-phosphate; catalyst: Glycerol-3-phosphate dehydrogenase [NAD(+)], cytoplasmic (GPD1)
2. Isoeicosanoyl-CoA + Glycerol 3-phosphate => Coenzyme A + LPA(i-20:0/0:0); catalyst: Dihydroxyacetone phosphate acyltransferase (GNPAT)
3. Transport: LPA(i-20:0/0:0) [Mitochondrial Outer Membrane] => LPA(i-20:0/0:0) [Endoplasmic Reticulum Membrane]
4. Anteisotridecanoyl-CoA + LPA(i-20:0/0:0) => Coenzyme A + PA(i-20:0/a-13:0); catalyst: 1-acyl-sn-glycerol-3-phosphate acyltransferase alpha (AGPAT1)
5. Water + PA(i-20:0/a-13:0) => DG(i-20:0/a-13:0/0:0) + Phosphate; catalyst: Lipin 1 (LPIN1)
6. Isoheneicosanoyl-CoA + DG(i-20:0/a-13:0/0:0) => Coenzyme A + TG(i-20:0/a-13:0/i-21:0); catalyst: Diacylglycerol O-acyltransferase 1 (DGAT1)

Linked pathways:
Glycolysis via Dihydroxyacetone phosphate

Proteins:
Glycerol-3-phosphate dehydrogenase [NAD(+)], cytoplasmic (GPD1, Q5EA88); Dihydroxyacetone phosphate acyltransferase (GNPAT, A4IF87); Lipin 1 (LPIN1, E1BPE8); Diacylglycerol O-acyltransferase 1 (DGAT1, Q8MK44); 1-acyl-sn-glycerol-3-phosphate acyltransferase alpha (AGPAT1, Q95JH2)

Metabolites:
Anteisotridecanoyl-CoA; Coenzyme A; DG(i-20:0/a-13:0/0:0); Dihydroxyacetone phosphate; Glycerol 3-phosphate; Hydrogen Ion; Isoeicosanoyl-CoA; Isoheneicosanoyl-CoA; LPA(i-20:0/0:0); NAD; NADH; PA(i-20:0/a-13:0); Phosphate; TG(i-20:0/a-13:0/i-21:0); Water

Pathway: De Novo Triacylglycerol Biosynthesis TG(i-20:0/a-13:0/i-21:0) (SMP0111165, PW112208)